Inositol phosphate metabolism in Homo sapiens
Subsystem of blankName (saracardoso/Metabolic_Models), a genome-scale metabolic model of Homo sapiens. It holds 87 reactions and 108 genes.

1. MAR07654, EC 2.7.4.21
   5-pp-inspP5 + H2O => H+ + myo-inositol-hexakisphosphate + Pi  (nucleus)
   Genes: IP6K2 or PPIP5K2 or IP6K3 or PPIP5K1 or IP6K1 Closed in the default model.

2. MAR08800, EC 2.7.1.151
   1D-myo-inositol-1,3,4,6-tetrakisphosphate + ATP => 1D-myo-inositol-1,3,4,5,6-pentakisphosphate + ADP + H+  (nucleus)
   Genes: IPMK

3. MAR08836, EC 2.7.4.21
   1D-myo-inositol-bisdiphosphate-tetrakisphosphate + 2 H2O => 1D-myo-inositol-1,3,4,5,6-pentakisphosphate + H+ + Pi + PPi  (nucleus)
   Genes: IP6K2 or PPIP5K2 or IP6K3 or PPIP5K1 or IP6K1 Closed in the default model.

4. MAR00663, EC 3.1.4.11
   H2O + PI pool => 1,2-diacylglycerol-LD-PI pool + H+ + inositol-1-phosphate  (cytosol)
   Genes: PLCB4 or PLCH1 or PLCD4 or PLCL1 or PLCG1 or PLCB2 or PLCE1 or PLCZ1 or PLCH2 or PLCB3 or PLCL2 or PLCD3 or PLCB1 or PLCD1 or PLCG2 or PLCXD2
   Evidence: PMID 11509606, 7356635 Closed in the default model.

5. MAR04308, EC 5.5.1.4
   inositol-1-phosphate => glucose-6-phosphate  (cytosol)
   Genes: ISYNA1
   Evidence: PMID 12941308

6. MAR06572, EC 5.5.1.4
   glucose-6-phosphate => 1D-myo-inositol-3-phosphate  (cytosol)
   Genes: ISYNA1 Closed in the default model.

7. MAR06571, EC 3.1.3.25
   1D-myo-inositol-3-phosphate + H2O => inositol + Pi  (cytosol)
   Genes: BPNT2 or IMPA1 or IMPA2

8. MAR06539, EC 1.13.99.1
   inositol + O2 => glucuronate + H+ + H2O  (cytosol)
   Genes: MIOX
   Evidence: PMID 15504367, 2226462, 6822903 Closed in the default model.

9. MAR06540, EC 3.1.3.25
   H2O + inositol-1-phosphate => inositol + Pi  (cytosol)
   Genes: BPNT2 or IMPA1 or IMPA2
   Evidence: PMID 1319157, 2829849, 2906139, 2999094 Closed in the default model.

10. MAR06542, EC 2.7.1.137
   ATP + PI pool => 1-phosphatidyl-1D-myo-inositol-3-phosphate + ADP + H+  (cytosol)
   Genes: PIK3C3

11. MAR06543, EC 3.1.3.64
   1-phosphatidyl-1D-myo-inositol-3-phosphate + H2O => PI pool + Pi  (cytosol)
   Genes: MTMR12 or MTM1
   Evidence: PMID 7556092

12. MAR06546, EC 2.7.1.67
   ATP + PI pool => 1-phosphatidyl-1D-myo-inositol-4-phosphate + ADP + H+  (cytosol)
   Genes: PI4K2B or PI4KB or PI4K2A or PI4KA
   Evidence: PMID 7556092 Closed in the default model.

13. MAR06547, EC 3.1.3.-
   1-phosphatidyl-1D-myo-inositol-4-phosphate + H2O => PI pool + Pi  (cytosol)
   Genes: MTMR7 or PHPT1 or MTMR1 or MTMR2 or MTMR8 or TNS2 or NT5DC3 or FIG4 or PLPPR5 or NT5C or SGPP1 or CTDSPL2 or PTPRQ or MTMR6 or DUSP11 or PTPDC1 or PLPP7 or SGPP2 or MTMR14 or INPPL1 or PMPCA or INPP5F or NT5M or PLPP6 or SACM1L or MDP1
   Evidence: PMID 7556092 Closed in the default model.

14. MAR06579, EC 2.7.1.68
   ATP + PI pool => 1-phosphatidyl-1D-myo-inositol-5-phosphate + ADP + H+  (cytosol)
   Genes: PIP5K1B or PIP5K1A or PIP5KL1 or PIP5K1C
   Evidence: PMID 9211928, 10231032, 11493657, 10358929

15. MAR06554, EC 2.7.1.149
   1-phosphatidyl-1D-myo-inositol-5-phosphate + ATP => ADP + H+ + phosphatidylinositol-4,5-bisphosphate  (cytosol)
   Genes: PIP4K2A or PIP4K2C or PIP4K2B
   Evidence: PMID 9356448, 7567999, 11756679, 9295334, 7567999, 11756679, 9356448, 7556092 Closed in the default model.

16. MAR06552, EC 3.1.3.36
   H2O + phosphatidylinositol-4,5-bisphosphate => 1-phosphatidyl-1D-myo-inositol-4-phosphate + Pi  (cytosol)
   Genes: SYNJ2 or OCRL or INPP5E or SYNJ1 or INPP5B Closed in the default model.

17. MAR06548, EC 2.7.1.154
   1-phosphatidyl-1D-myo-inositol-4-phosphate + ATP => 1-phosphatidyl-1D-myo-inositol-3,4-bisphosphate + ADP + H+  (cytosol)
   Genes: (PIK3C2A and PIK3C2B) or PIK3C2G or PIK3R5 Closed in the default model.

18. MAR06549, EC 3.1.3.66
   1-phosphatidyl-1D-myo-inositol-3,4-bisphosphate + H2O => 1-phosphatidyl-1D-myo-inositol-3-phosphate + Pi  (cytosol)
   Genes: INPP4A or INPP4B

19. MAR06544, EC 2.7.1.150
   1-phosphatidyl-1D-myo-inositol-3-phosphate + ATP => 1-phosphatidyl-myo-inositol-3,5-bisphosphate + ADP + H+  (cytosol)
   Genes: PIKFYVE
   Evidence: PMID 9211928, 10231032, 11493657, 10358929 Closed in the default model.

20. MAR06545, EC 3.1.3.-
   1-phosphatidyl-myo-inositol-3,5-bisphosphate + H2O => 1-phosphatidyl-1D-myo-inositol-3-phosphate + Pi  (cytosol)
   Genes: MTMR7 or PHPT1 or MTMR1 or MTMR2 or MTMR8 or TNS2 or NT5DC3 or FIG4 or PLPPR5 or NT5C or SGPP1 or CTDSPL2 or PTPRQ or MTMR6 or DUSP11 or PTPDC1 or PLPP7 or SGPP2 or MTMR14 or INPPL1 or PMPCA or INPP5F or ASB12 or NT5M or PLPP6 or SACM1L or MDP1

21. MAR08813, EC 2.7.1.68
   1-phosphatidyl-1D-myo-inositol-3-phosphate + ATP => 1-phosphatidyl-1D-myo-inositol-3,4-bisphosphate + ADP + H+  (cytosol)
   Genes: PIP5K1B or PIP5K1A or PIP5KL1 or PIP5K1C

22. MAR06550, EC 3.1.3.67
   1-phosphatidyl-1D-myo-inositol-3,4-bisphosphate + H2O => 1-phosphatidyl-1D-myo-inositol-4-phosphate + Pi  (cytosol)
   Genes: TPTE2 or PTEN Closed in the default model.

23. MAR06551, EC 2.7.1.68
   1-phosphatidyl-1D-myo-inositol-4-phosphate + ATP => ADP + H+ + phosphatidylinositol-4,5-bisphosphate  (cytosol)
   Genes: PIP5K1B or PIP5K1A or PIP5KL1 or PIP5K1C Closed in the default model.

24. MAR06553, EC 3.1.3.78
   H2O + phosphatidylinositol-4,5-bisphosphate => 1-phosphatidyl-1D-myo-inositol-5-phosphate + Pi  (cytosol)
   Genes: PIP4P2 or PIP4P1 Closed in the default model.

25. MAR06583, EC 3.1.3.67
   1-phosphatidyl-1D-myo-inositol-5-phosphate + H2O => PI pool + Pi  (cytosol)
   Genes: TPTE2 or PTEN
   Evidence: PMID 7556092, 9367831 Closed in the default model.

26. MAR06587, EC 2.7.1.137
   1-phosphatidyl-1D-myo-inositol-5-phosphate + ATP => 1-phosphatidyl-myo-inositol-3,5-bisphosphate + ADP + H+  (cytosol)
   Genes: PIK3C3
   Evidence: PMID 9211928, 9043658, 11493657, 10358929

27. MAR08824, EC 2.7.1.137
   1-phosphatidyl-1D-myo-inositol-5-phosphate + ATP => ADP + H+ + phosphatidylinositol-3,5-bisphosphate  (cytosol)
   Genes: PIK3C3

28. MAR06591, EC 3.1.3.-
   H2O + phosphatidylinositol-3,5-bisphosphate => 1-phosphatidyl-1D-myo-inositol-5-phosphate + Pi  (cytosol)
   Genes: MTMR7 or PHPT1 or MTMR1 or MTMR2 or MTMR8 or TNS2 or NT5DC3 or FIG4 or PLPPR5 or NT5C or SGPP1 or CTDSPL2 or PTPRQ or MTMR6 or DUSP11 or PTPDC1 or PLPP7 or SGPP2 or MTMR14 or INPPL1 or PMPCA or INPP5F or NT5M or PLPP6 or SACM1L or MDP1
   Evidence: PMID 7556092

29. MAR06595, EC 2.7.1.68
   ATP + phosphatidylinositol-3,5-bisphosphate => ADP + H+ + phosphatidylinositol-3,4,5-trisphosphate  (cytosol)
   Genes: PIP5K1B or PIP5K1A or PIP5KL1 or PIP5K1C
   Evidence: PMID 9211928, 10231032, 11493657, 10358929 Closed in the default model.

30. MAR06556, EC 3.1.3.67
   H2O + phosphatidylinositol-3,4,5-trisphosphate => phosphatidylinositol-4,5-bisphosphate + Pi  (cytosol)
   Genes: TPTE2 or PTEN Closed in the default model.

31. MAR06555, EC 2.7.1.153
   ATP + phosphatidylinositol-4,5-bisphosphate => ADP + H+ + phosphatidylinositol-3,4,5-trisphosphate  (cytosol)
   Genes: (PIK3CA and PIK3R1) or PIK3CB or PIK3R2 or PIK3CG or PIK3R3 or HCST or PIK3R5 or PIK3CD or PIK3R6 Closed in the default model.

32. MAR06557, EC 3.1.3.-
   H2O + phosphatidylinositol-3,4,5-trisphosphate => 1-phosphatidyl-1D-myo-inositol-3,4-bisphosphate + Pi  (cytosol)
   Genes: MTMR7 or PHPT1 or MTMR1 or MTMR2 or MTMR8 or TNS2 or NT5DC3 or FIG4 or PLPPR5 or NT5C or SGPP1 or CTDSPL2 or PTPRQ or MTMR6 or DUSP11 or PTPDC1 or PLPP7 or SGPP2 or MTMR14 or INPPL1 or PMPCA or INPP5F or ASB12 or NT5M or PLPP6 or SACM1L or MDP1
   Evidence: PMID 7556092 Closed in the default model.

33. MAR06592, EC 2.7.1.68
   1-phosphatidyl-1D-myo-inositol-3,4-bisphosphate + ATP => ADP + H+ + phosphatidylinositol-3,4,5-trisphosphate  (cytosol)
   Genes: PIP5K1B or PIP5K1A or PIP5KL1 or PIP5K1C
   Evidence: PMID 9211928, 10231032, 11493657, 10358929 Closed in the default model.

34. MAR06558, EC 3.1.3.67
   H2O + phosphatidylinositol-3,4,5-trisphosphate => phosphatidylinositol-3,5-bisphosphate + Pi  (cytosol)
   Genes: TPTE2 or PTEN
   Evidence: PMID 7556092 Closed in the default model.

35. MAR06559, EC 3.1.4.11
   H2O + phosphatidylinositol-4,5-bisphosphate => 1,2-diacylglycerol-LD-PI pool + D-myo-inositol-1,4,5-trisphosphate + H+  (cytosol)
   Genes: PLCB4 or PLCH1 or PLCD4 or PLCL1 or PLCG1 or PLCB2 or PLCE1 or PLCZ1 or PLCH2 or PLCB3 or PLCL2 or PLCD3 or PLCB1 or PLCD1 or PLCG2 or PLCXD2 Closed in the default model.

36. MAR06560, EC 3.1.3.56
   D-myo-inositol-1,4,5-trisphosphate + H2O => 1D-myo-inositol-1,4-bisphosphate + Pi  (cytosol)
   Genes: INPP5A or INPP5K or INPP5J Closed in the default model.

37. MAR06561, EC 3.1.3.57
   1D-myo-inositol-1,4-bisphosphate + H2O => 1D-myo-inositol-4-phosphate + Pi  (cytosol)
   Genes: INPP1 Closed in the default model.

38. MAR06562, EC 3.1.3.25
   1D-myo-inositol-4-phosphate + H2O => inositol + Pi  (cytosol)
   Genes: BPNT2 or IMPA1 or IMPA2 Closed in the default model.

39. MAR08806
   1D-myo-inositol-1,4-bisphosphate + H2O => inositol-1-phosphate + Pi  (cytosol) Closed in the default model.

40. MAR06563, EC 2.7.1.127
   ATP + D-myo-inositol-1,4,5-trisphosphate => 1D-myo-inositol-1,3,4,5-tetrakisphosphate + ADP + H+  (cytosol)
   Genes: ITPKC or ITPKA or ITPKB

41. MAR06564, EC 3.1.3.62
   1D-myo-inositol-1,3,4,5-tetrakisphosphate + H2O => D-myo-inositol-1,4,5-trisphosphate + Pi  (cytosol)
   Genes: MINPP1

42. MAR06573, EC 2.7.1.151
   ATP + D-myo-inositol-1,4,5-trisphosphate => 1D-myo-inositol-1,4,5,6-tetrakisphosphate + ADP + H+  (cytosol)
   Genes: IPMK

43. MAR06574, EC 2.7.1.151
   1D-myo-inositol-1,4,5,6-tetrakisphosphate + ATP => 1D-myo-inositol-1,3,4,5,6-pentakisphosphate + ADP + H+  (cytosol)
   Genes: IPMK

44. MAR06576, EC 2.7.1.158
   1D-myo-inositol-1,3,4,5,6-pentakisphosphate + ATP => ADP + H+ + myo-inositol-hexakisphosphate  (cytosol)
   Genes: IPPK

45. MAR07652, EC 2.7.4.21
   ATP + myo-inositol-hexakisphosphate => 5-pp-inspP5 + ADP  (cytosol)
   Genes: IP6K2 or PPIP5K2 or IP6K3 or PPIP5K1 or IP6K1

46. MAR07655, EC 3.6.1.52
   5-pp-inspP5 + H2O => H+ + myo-inositol-hexakisphosphate + Pi  (cytosol)
   Genes: NUDT10 or NUDT4 or NUDT11 or NUDT3 Closed in the default model.

47. MAR07656, EC 2.7.4.24
   5-pp-inspP5 + ATP => 1D-myo-inositol-bisdiphosphate-tetrakisphosphate + ADP  (cytosol)
   Genes: PPIP5K2 or PPIP5K1

48. MAR08835, EC 2.7.4.21
   1D-myo-inositol-bisdiphosphate-tetrakisphosphate + 2 H2O => 1D-myo-inositol-1,3,4,5,6-pentakisphosphate + H+ + Pi + PPi  (cytosol)
   Genes: IP6K2 or PPIP5K2 or IP6K3 or PPIP5K1 or IP6K1

49. MAR10067
   1D-myo-inositol-1,3,4,5,6-pentakisphosphate + H2O => 1D-myo-inositol-1,4,5,6-tetrakisphosphate + Pi  (cytosol)
   Genes: IPMK

50. MAR10068
   1D-myo-inositol-1,4,5,6-tetrakisphosphate + H2O => D-myo-inositol-1,4,5-trisphosphate + Pi  (cytosol)

51. MAR06565, EC 3.1.3.56, 3.1.3.86
   1D-myo-inositol-1,3,4,5-tetrakisphosphate + H2O => 1D-myo-inositol-1,3,4-trisphosphate + Pi  (cytosol)
   Genes: INPP5A or INPP5K or INPP5D or INPP5J

52. MAR06566, EC 2.7.1.159
   1D-myo-inositol-1,3,4-trisphosphate + ATP => 1D-myo-inositol-1,3,4,5-tetrakisphosphate + ADP + H+  (cytosol)
   Genes: ITPK1

53. MAR06567, EC 2.7.1.159
   1D-myo-inositol-1,3,4-trisphosphate + ATP => 1D-myo-inositol-1,3,4,6-tetrakisphosphate + ADP + H+  (cytosol)
   Genes: ITPK1

54. MAR06568, EC 2.7.1.140
   1D-myo-inositol-1,3,4,6-tetrakisphosphate + ATP => 1D-myo-inositol-1,3,4,5,6-pentakisphosphate + ADP + H+  (cytosol)
   Genes: IPMK

55. MAR06569, EC 3.1.3.57
   1D-myo-inositol-1,3,4-trisphosphate + H2O => 1D-myo-inositol-3,4-bisphosphate + Pi  (cytosol)
   Genes: INPP1

56. MAR06570, EC 3.1.3.66
   1D-myo-inositol-3,4-bisphosphate + H2O => 1D-myo-inositol-3-phosphate + Pi  (cytosol)
   Genes: INPP4A or INPP4B

57. MAR08801
   1D-myo-inositol-1,3,4-trisphosphate + H2O => inositol-1,3-bisphosphate + Pi  (cytosol)

58. MAR08802
   H2O + inositol-1,3-bisphosphate => inositol-1-phosphate + Pi  (cytosol)
   Genes: MTM1

59. MAR08822, EC 3.1.4.11
   1-phosphatidyl-1D-myo-inositol-4-phosphate + H2O => 1,2-diacylglycerol-LD-PI pool + 1D-myo-inositol-1,4-bisphosphate + H+  (cytosol)
   Genes: PLCB4 or PLCH1 or PLCD4 or PLCL1 or PLCG1 or PLCB2 or PLCE1 or PLCZ1 or PLCH2 or PLCB3 or PLCL2 or PLCD3 or PLCB1 or PLCD1 or PLCG2 or PLCXD2 Closed in the default model.

60. MAR08815, EC 2.7.1.68
   1-phosphatidyl-1D-myo-inositol-3-phosphate + ATP => ADP + H+ + phosphatidylinositol-3,5-bisphosphate  (cytosol)
   Genes: PIP5K1B or PIP5K1A or PIP5KL1 or PIP5K1C Closed in the default model.

61. MAR06580, EC 2.7.1.68
   ATP + PI pool => 1-phosphatidyl-1D-myo-inositol-5-phosphate + ADP + H+  (Golgi apparatus)
   Genes: PIP5K1B or PIP5K1A or PIP5KL1 or PIP5K1C
   Evidence: PMID 9211928, 10231032, 11493657, 10358929 Closed in the default model.

62. MAR06584, EC 3.1.3.67
   1-phosphatidyl-1D-myo-inositol-5-phosphate + H2O => PI pool + Pi  (Golgi apparatus)
   Genes: TPTE2 or PTEN
   Evidence: PMID 7556092, 9367831 Closed in the default model.

63. MAR06581, EC 2.7.1.68
   ATP + PI pool => 1-phosphatidyl-1D-myo-inositol-5-phosphate + ADP + H+  (endoplasmic reticulum)
   Genes: PIP5K1B or PIP5K1A or PIP5KL1 or PIP5K1C
   Evidence: PMID 9211928, 10231032, 11493657, 10358929 Closed in the default model.

64. MAR06585, EC 3.1.3.67
   1-phosphatidyl-1D-myo-inositol-5-phosphate + H2O => PI pool + Pi  (endoplasmic reticulum)
   Genes: TPTE2 or PTEN
   Evidence: PMID 7556092, 9367831 Closed in the default model.

65. MAR08799, EC 2.7.1.151
   1D-myo-inositol-1,3,4,5-tetrakisphosphate + ATP => 1D-myo-inositol-1,3,4,5,6-pentakisphosphate + ADP + H+  (nucleus)
   Genes: IPMK

66. MAR08803, EC 2.7.1.151
   1D-myo-inositol-1,4,5,6-tetrakisphosphate + ATP => 1D-myo-inositol-1,3,4,5,6-pentakisphosphate + ADP + H+  (nucleus)
   Genes: IPMK

67. MAR08804, EC 2.7.1.151
   ATP + D-myo-inositol-1,4,5-trisphosphate => 1D-myo-inositol-1,4,5,6-tetrakisphosphate + ADP + H+  (nucleus)
   Genes: IPMK

68. MAR08805, EC 2.7.1.151
   ATP + D-myo-inositol-1,4,5-trisphosphate => 1D-myo-inositol-1,3,4,5-tetrakisphosphate + ADP + H+  (nucleus)
   Genes: IPMK

69. MAR08807, EC 3.1.3.67
   H2O + phosphatidylinositol-3,4,5-trisphosphate => phosphatidylinositol-4,5-bisphosphate + Pi  (nucleus)
   Genes: PTEN Closed in the default model.

70. MAR08816
   ATP + phosphatidylinositol-4,5-bisphosphate => ADP + H+ + phosphatidylinositol-3,4,5-trisphosphate  (nucleus)
   Genes: PIK3CB or PIK3CG or PIK3CA or PIK3CD

71. MAR08808
   H2O + phosphatidylinositol-3,4,5-trisphosphate => 1-phosphatidyl-1D-myo-inositol-3,4-bisphosphate + Pi  (nucleus)
   Genes: INPPL1 or INPP5D

72. MAR08809
   1-phosphatidyl-1D-myo-inositol-3,4-bisphosphate + H2O => 1-phosphatidyl-1D-myo-inositol-4-phosphate + Pi  (nucleus)
   Genes: MTM1

73. MAR08819
   1-phosphatidyl-1D-myo-inositol-4-phosphate + ATP => 1-phosphatidyl-1D-myo-inositol-3,4-bisphosphate + ADP + H+  (nucleus)
   Genes: (PIK3C2A and PIK3C2B) or PIK3C2G Closed in the default model.

74. MAR08810
   1-phosphatidyl-1D-myo-inositol-3,4-bisphosphate + H2O => 1-phosphatidyl-1D-myo-inositol-3-phosphate + Pi  (nucleus)
   Genes: INPP4A or INPP4B

75. MAR08812
   1-phosphatidyl-1D-myo-inositol-3-phosphate + H2O => PI pool + Pi  (nucleus)
   Genes: MTM1

76. MAR08829
   ATP + PI pool => 1-phosphatidyl-1D-myo-inositol-3-phosphate + ADP + H+  (nucleus)
   Genes: PIK3C3

77. MAR08814
   1-phosphatidyl-1D-myo-inositol-3-phosphate + ATP => 1-phosphatidyl-1D-myo-inositol-3,4-bisphosphate + ADP + H+  (nucleus)
   Genes: PIP5K1B or PIP5K1A or PIP5KL1 or PIP5K1C

78. MAR08811
   1-phosphatidyl-1D-myo-inositol-3,4-bisphosphate + ATP => ADP + H+ + phosphatidylinositol-3,4,5-trisphosphate  (nucleus)
   Genes: PIP5K1B or PIP5K1A or PIP5KL1 or PIP5K1C Closed in the default model.

79. MAR08830
   ATP + PI pool => 1-phosphatidyl-1D-myo-inositol-4-phosphate + ADP + H+  (nucleus)
   Genes: PI4K2B or PI4KB or PI4K2A or PI4KA Closed in the default model.

80. MAR08820
   1-phosphatidyl-1D-myo-inositol-4-phosphate + H2O => PI pool + Pi  (nucleus) Closed in the default model.

81. MAR08831
   ATP + PI pool => 1-phosphatidyl-1D-myo-inositol-5-phosphate + ADP + H+  (nucleus)
   Genes: PIP5K1B or PIP5K1A or PIP5KL1 or PIP5K1C

82. MAR08826
   1-phosphatidyl-1D-myo-inositol-5-phosphate + ATP => ADP + H+ + phosphatidylinositol-4,5-bisphosphate  (nucleus)
   Genes: PIP4K2A or PIP4K2C or PIP4K2B Closed in the default model.

83. MAR08817
   H2O + phosphatidylinositol-4,5-bisphosphate => 1-phosphatidyl-1D-myo-inositol-4-phosphate + Pi  (nucleus)
   Genes: SYNJ2 or OCRL or INPP5E or SYNJ1 or INPP5B Closed in the default model.

84. MAR08821
   1-phosphatidyl-1D-myo-inositol-4-phosphate + ATP => ADP + H+ + phosphatidylinositol-4,5-bisphosphate  (nucleus)
   Genes: PIP5K1B or PIP5K1A or PIP5KL1 or PIP5K1C

85. MAR08818, EC 3.1.4.11
   H2O + phosphatidylinositol-4,5-bisphosphate => D-myo-inositol-1,4,5-trisphosphate + H+ + 1,2-diacylglycerol-LD-PI pool  (nucleus)
   Genes: PLCB4 or PLCD4 or PLCG1 or PLCB2 or PLCE1 or PLCZ1 or PLCB3 or PLCD3 or PLCB1 or PLCD1 or PLCG2

86. MAR08823, EC 3.1.4.11
   1-phosphatidyl-1D-myo-inositol-4-phosphate + H2O => 1D-myo-inositol-1,4-bisphosphate + H+ + 1,2-diacylglycerol-LD-PI pool  (nucleus)
   Genes: PLCB1 Closed in the default model.

87. MAR08833, EC 3.1.4.11
   H2O + PI pool => H+ + inositol-1-phosphate + 1,2-diacylglycerol-LD-PI pool  (nucleus)
   Genes: PLCB1 Closed in the default model.